Reactions with no subsystem in Lactobacillus kefiranofaciens subsp. kefirgranum DSM 10550 = JCM 8572 (part 1 of 2)
Subsystem of Lactobacillus kefiranofaciens subsp. kefirgranum DSM 10550 = JCM 8572 (Tjmoutinho/Lactobacillus), a genome-scale metabolic model of Lactobacillus kefiranofaciens subsp. kefirgranum DSM 10550 = JCM 8572. It holds 277 reactions and 196 genes.

- H2O + N-Acyl-L-aspartate ⇌ L-Aspartate + Carboxylic acid in the cytosol. N-Acyl-L-aspartate amidohydrolase (EC 3.5.1.15), encoded by 1423828_._4_._peg_._1615 or 1423828_._4_._peg_._1821.
- H2O + gly-asp-L ⇌ Glycine + L-Aspartate in the cytosol. aminopeptidase (EC 3.4.13.18), encoded by 1423828_._4_._peg_._1453 or 1423828_._4_._peg_._664.
- H2O + Gly-Phe ⇌ Glycine + L-Phenylalanine in the cytosol. Gly-Phe aminopeptidase (EC 3.4.11.2), encoded by 1423828_._4_._peg_._1453 or 1423828_._4_._peg_._664.
- H2O + L-alanylglycine ⇌ Glycine + L-Alanine in the cytosol. aminopeptidase (EC 3.4.13.18), encoded by 1423828_._4_._peg_._1453 or 1423828_._4_._peg_._664.
- H2O + Gly-Tyr ⇌ Glycine + L-Tyrosine in the cytosol. Gly-Try aminopeptidase (EC 3.4.11.2), encoded by 1423828_._4_._peg_._1453 or 1423828_._4_._peg_._664.
- H2O + Gly-Gln ⇌ Glycine + L-Glutamine in the cytosol. aminopeptidase (EC 3.4.13.18), encoded by 1423828_._4_._peg_._1453 or 1423828_._4_._peg_._664.
- H2O + Gly-Cys ⇌ Glycine + L-Cysteine in the cytosol. Gly-Cys aminopeptidase (EC 3.4.11.2), encoded by 1423828_._4_._peg_._1453 or 1423828_._4_._peg_._664.
- H2O + gly-glu-L ⇌ L-Glutamate + Glycine in the cytosol. methionyl aminopeptidase, encoded by 1423828_._4_._peg_._1453 or 1423828_._4_._peg_._664.
- ATP + L-Glutamate + 10-Formyltetrahydrofolate → ADP + Phosphate + H+ + 10-Formyl-THF-L-glutamate in the cytosol. 10-Formyltetrahydrofolate:L-glutamate ligase (ADP-forming) (EC 6.3.2.12, 6.3.2.17), encoded by 1423828_._4_._peg_._1537 and 1423828_._4_._peg_._1537.
- H2O + ala-L-glu-L ⇌ L-Glutamate + L-Alanine in the cytosol. methionyl aminopeptidase, encoded by 1423828_._4_._peg_._1453 or 1423828_._4_._peg_._664.
- 2-Oxoglutarate + 4-Hydroxy-L-glutamate ⇌ L-Glutamate + 4-Hydroxy-2-oxoglutarate in the cytosol. 4-Hydroxy-L-glutamate:2-oxoglutarate aminotransferase (EC 2.6.1.23), encoded by 1423828_._4_._peg_._1885.
- ATP + L-Glutamate + H+ ⇌ ADP + L-Glutamyl 1-phosphate in the cytosol. ATP:L-glutamate 1-phosphotransferase (EC 2.7.2.13), encoded by 1423828_._4_._peg_._306.
- 41.2914 ATP + 0.00793966 NAD + 0.00793966 NADP + 0.00793966 CoA + 0.00793966 FAD + 0.00793966 Pyridoxal phosphate + 0.00793966 S-Adenosyl-L-methionine + 0.261005 L-Glutamate + 0.00793966 Heme + 0.00793966 Mn2+ + 0.409331 Glycine + 0.00793966 Zn2+ + 0.267561 L-Alanine + 0.0424026 GTP + 0.323695 L-Lysine + 0.148326 L-Aspartate + 0.00793966 GSH + 0.00793966 Sulfate + 0.193398 L-Arginine + 0.0261242 CTP + 0.261005 L-Glutamine + 0.216753 L-Serine + 0.00793966 TPP + 0.00793966 Cu2+ + 0.113498 L-Methionine + 0.0282247 UTP + 0.00793966 Ca2+ + 0.0544956 L-Tryptophan + 0.176189 L-Phenylalanine + 41.257 H+ + 0.11104 L-Tyrosine + 0.056954 L-Cysteine + 0.00793966 Tetrahydrofolate + 0.00793966 Cl- + 0.34746 L-Leucine + 0.0168088 dATP + 0.00793966 Putrescine + 0.0819482 L-Histidine + 0.161028 L-Proline + 0.148326 L-Asparagine + 0.00793966 Co2+ + 0.307716 L-Valine + 0.186842 L-Threonine + 0.00793966 Calomide + 0.00793966 10-Formyltetrahydrofolate + 0.00793966 K+ + 0.00793966 Riboflavin + 0.0100681 dGTP + 0.00793966 Mg + 0.00793966 Spermidine + 0.270429 L-Isoleucine + 0.00793966 5-Methyltetrahydrofolate + 0.0100681 dCTP + 0.0168088 TTP + 0.00793966 Siroheme + 0.00180606 Bactoprenyl diphosphate + 0.00793966 Fe2+ + 0.00793966 fe3 + 0.00180606 tcam + 0.00793966 ACP + 0.00793966 2-Demethylmenaquinone 8 + 0.00793966 Menaquinone 8 + 0.00858713 phosphatidylethanolamine dioctadecanoyl + 0.00858713 Phosphatidylglycerol dioctadecanoyl + 0.00793966 Ubiquinone-8 + 0.00180606 Peptidoglycan polymer (n subunits) + 0.00180606 glycerol teichoic acid (n=45), linked, unsubstituted + 0.00180606 glycerol teichoic acid (n=45), linked, D-ala substituted + 0.00180606 glycerol teichoic acid (n=45), linked, glucose substituted + 0.00858713 Diisoheptadecanoylphosphatidylethanolamine + 0.00858713 Dianteisoheptadecanoylphosphatidylethanolamine + 0.00858713 Diisoheptadecanoylphosphatidylglycerol + 0.00858713 Dianteisoheptadecanoylphosphatidylglycerol + 0.00180606 Stearoyllipoteichoic acid (n=24), linked, unsubstituted + 0.00180606 Isoheptadecanoyllipoteichoic acid (n=24), linked, unsubstituted + 0.00180606 Anteisoheptadecanoyllipoteichoic acid (n=24), linked, unsubstituted + 0.00180606 Stearoyllipoteichoic acid (n=24), linked, glucose substituted + 0.00180606 Isoheptadecanoyllipoteichoic acid (n=24), linked, glucose substituted + 0.00180606 Anteisoheptadecanoyllipoteichoic acid (n=24), linked, glucose substituted + 0.00180606 Stearoyllipoteichoic acid (n=24), linked, N-acetyl-D-glucosamine + 0.00180606 Isoheptadecanoyllipoteichoic acid (n=24), linked, N-acetyl-D-glucosamine + 0.00180606 Anteisoheptadecanoyllipoteichoic acid (n=24), linked, N-acetyl-D-glucosamine + 0.00180606 Stearoyllipoteichoic acid (n=24), linked, D-alanine substituted + 0.00180606 Isoheptadecanoyllipoteichoic acid (n=24), linked, D-alanine substituted + 0.00180606 Anteisoheptadecanoyllipoteichoic acid (n=24), linked, D-alanine substituted + 0.00858713 Stearoylcardiolipin (B. subtilis) + 0.00858713 Isoheptadecanoylcardiolipin (B. subtilis) + 0.00858713 Anteisoheptadecanoylcardiolipin (B. subtilis) + Protein biosynthesis + DNA replication + RNA transcription → 45.354 H2O + 41.257 ADP + 41.2491 Phosphate + 0.1849 PPi + 0.00793966 Dimethylbenzimidazole + 0.00793966 Cobinamide + Biomass + 0.00793966 apo-ACP + 0.00722423 Peptidoglycan polymer (n-1 subunits) in the cytosol. GramPositiveBiomass auto biomass, no gene assigned.
- Undecaprenyl-diphospho-N-acetylmuramoyl--N-acetylglucosamine-L-ala-D-glu-meso-2-6-diaminopimeloyl-D-ala-D-ala + Peptidoglycan polymer (n-1 subunits) ⇌ Bactoprenyl diphosphate + Peptidoglycan polymer (n subunits) in the cytosol. Peptidoglycan subunit synthesis, encoded by 1423828_._4_._peg_._1190 or 1423828_._4_._peg_._764.
- Prenol-45n teichoic acid-glucose substituted + Peptidoglycan polymer (n-1 subunits) → H+ + Undecaprenylphosphate + glycerol teichoic acid (n=45), linked, glucose substituted in the cytosol. Teichoic acid (glucose substituted) export (EC 3.6.3.40), no gene assigned.
- Prenol-45n teichoic acid-alanine substituted + Peptidoglycan polymer (n-1 subunits) → H+ + Undecaprenylphosphate + glycerol teichoic acid (n=45), linked, D-ala substituted in the cytosol. Teichoic acid (D-alanine substituted) export (EC 3.6.3.40), no gene assigned.
- Prenol-45n teichoic acid + Peptidoglycan polymer (n-1 subunits) → H+ + Undecaprenylphosphate + glycerol teichoic acid (n=45), linked, unsubstituted in the cytosol. Teichoic acid (unsubstituted) export (EC 3.6.3.40), no gene assigned.
- H2O + ala-L-Thr-L ⇌ L-Alanine + L-Threonine in the cytosol. methionyl aminopeptidase, encoded by 1423828_._4_._peg_._1453 or 1423828_._4_._peg_._664.
- H2O + Ala-Gln ⇌ L-Alanine + L-Glutamine in the cytosol. aminopeptidase (EC 3.4.13.18), encoded by 1423828_._4_._peg_._1453 or 1423828_._4_._peg_._664.
- H2O + ala-L-asp-L ⇌ L-Alanine + L-Aspartate in the cytosol. aminopeptidase (EC 3.4.13.18), encoded by 1423828_._4_._peg_._1453 or 1423828_._4_._peg_._664.
- H2O + Ala-His ⇌ L-Alanine + L-Histidine in the cytosol. aminopeptidase (EC 3.4.13.18), encoded by 1423828_._4_._peg_._1453 or 1423828_._4_._peg_._664.
- H2O + H+ + met-L-ala-L ⇌ L-Alanine + L-Methionine in the cytosol. methionyl aminopeptidase, encoded by 1423828_._4_._peg_._1453 or 1423828_._4_._peg_._664.
- H2O + Gly-Met ⇌ Glycine + L-Methionine in the cytosol. aminopeptidase (EC 3.4.13.18), encoded by 1423828_._4_._peg_._1453 or 1423828_._4_._peg_._664.
- H2O + Gly-Leu ⇌ Glycine + L-Leucine in the cytosol. Gly-Leu aminopeptidase (EC 3.4.11.2), encoded by 1423828_._4_._peg_._1453 or 1423828_._4_._peg_._664.
- H2O + Glycodeoxycholate ⇌ Glycine + Deoxycholate in the cytosol. Glycodeoxycholate amidohydrolase (EC 3.5.1.24), encoded by 1423828_._4_._peg_._883.
- H2O + gly-asn-L ⇌ Glycine + L-Asparagine in the cytosol. methionyl aminopeptidase, encoded by 1423828_._4_._peg_._1453 or 1423828_._4_._peg_._664.
- H2O + Taurodeoxycholate ⇌ Taurine + Deoxycholate in the cytosol. Taurodeoxycholate amidohydrolase (EC 3.5.1.24), encoded by 1423828_._4_._peg_._883.
- ATP + L-Tyrosine + L-Cysteine + 1-deoxy-D-xylulose5-phosphate → H2O + CO2 + PPi + AMP + L-Alanine + 2 H+ + 4-Methyl-5--2-phosphoethyl-thiazole + 4-Hydroxy-benzylalcohol in the cytosol. thiazole phosphate synthesis, encoded by 1423828_._4_._peg_._1564.
- H2O + O-Acylcarnitine ⇌ Carboxylic acid + H+ + Carnitine in the cytosol. O-Acylcarnitine acylhydrolase (EC 3.1.1.28), encoded by 1423828_._4_._peg_._1422.
- H2O + Amide ⇌ NH3 + Carboxylic acid in the cytosol. rxn07056 (EC 3.5.1.1, 3.5.1.12, 3.5.1.19), encoded by 1423828_._4_._peg_._1655.
- 24 CDPglycerol + Diglucosyl-1,2 diisohexadecanoylglycerol ⇌ 24 CMP + 24 H+ + Isohexadecanoyllipoteichoic acid (n=24), linked, unsubstituted in the cytosol. isohexadecanoyl-lipoteichoic acid synthesis (n=24), linked, unsubstituted (EC 2.7.8.12), encoded by 1423828_._4_._peg_._887.
- 24 ATP + 24 D-Alanine + Isohexadecanoyllipoteichoic acid (n=24), linked, unsubstituted → 24 PPi + 24 AMP + 48 H+ + Isohexadecanoyllipoteichoic acid (n=24), linked, D-alanine substituted in the cytosol. isohexadecanoyl-lipoteichoic acid synthesis (n=24), unlinked, D-alanine substituted, encoded by 1423828_._4_._peg_._2188.
- 24 UDP-glucose + Isohexadecanoyllipoteichoic acid (n=24), linked, unsubstituted ⇌ 24 UDP + Isohexadecanoyllipoteichoic acid (n=24), linked, glucose substituted in the cytosol. isohexadecanoyl-lipoteichoic acid synthesis (n=24), linked, glucose substituted (EC 2.4.1.52), encoded by 1423828_._4_._peg_._892.
- CoA + Myristoyl-ACP ⇌ Myristoyl-CoA + ACP in the cytosol. [Acyl-carrier-protein] acetyltransferase, encoded by 1423828_._4_._peg_._1954.
- CoA + H+ + Octodecanoyl-ACP ⇌ strcoa + ACP in the cytosol. stearyl-ACP:[acyl-carrier-protein] transferase (EC 2.3.1.3), encoded by 1423828_._4_._peg_._1954.
- CoA + 2 H+ + 13-methyl-tetra-decanoyl-ACP ⇌ fa3coa + ACP in the cytosol. 13-methyl-tetra-decanoyl-ACP:[acyl-carrier-protein] transferase (EC 2.3.1.0), encoded by 1423828_._4_._peg_._1954.
- 2-Methylbutyryl-CoA + ACP ⇌ CoA + H+ + 2-methylbutyryl-ACP in the cytosol. 2-methylbutanoyl-CoA:[acyl-carrier-protein] transferase (EC 2.3.1.0), encoded by 1423828_._4_._peg_._1954.
- Malonyl-acyl-carrierprotein- + 2-methylbutyryl-ACP → CO2 + ACP + 4-methyl-3-oxo-hexanoyl-ACP in the cytosol. 4-methyl-3-oxo-hexanoyl-ACP:malonyl-[acyl-carrier-protein] C-acyltransferase (decarboxylating) (EC 2.3.1.0), encoded by 1423828_._4_._peg_._1952 and 1423828_._4_._peg_._1956.
- Isobutyryl-CoA + ACP ⇌ CoA + H+ + isobutyryl-ACP in the cytosol. 2-methylpropionyl-CoA:[acyl-carrier-protein] transferase (EC 2.3.1.0), encoded by 1423828_._4_._peg_._1954.
- Malonyl-acyl-carrierprotein- + isobutyryl-ACP → CO2 + ACP + 4-methyl-3-oxo-pentanoyl-ACP in the cytosol. 2-methylpropionyl-ACP:malonyl-[acyl-carrier-protein] C-acyltransferase (decarboxylating) (EC 2.3.1.0), encoded by 1423828_._4_._peg_._1952 and 1423828_._4_._peg_._1956.
- CoA + 2 H+ + 14-methyl-hexa-decanoyl-ACP ⇌ fa12coa + ACP in the cytosol. 14-methyl-hexa-decanoyl-ACP:[acyl-carrier-protein] transferase (EC 2.3.1.0), encoded by 1423828_._4_._peg_._1954.
- Glycerol-3-phosphate + fa12coa → CoA + 1-anteisoheptadecanoyl-sn-glycerol 3-phosphate in the cytosol. anteisoheptadecanoyl-glycerol-3-phosphate O-acyltransferase (EC 2.3.1.15), no gene assigned.
- fa12coa + 1-anteisoheptadecanoyl-sn-glycerol 3-phosphate → CoA + H+ + 1,2-dianteisoheptadecanoyl-sn-glycerol 3-phosphate in the cytosol. anteisoheptadecanoyl-1-acylglycerol-3-phosphate O-acyltransferase (EC 2.3.1.51), no gene assigned.
- CTP + 1,2-dianteisoheptadecanoyl-sn-glycerol 3-phosphate ⇌ PPi + H+ + CDP-1,2-dianteisoheptadecanoylglycerol in the cytosol. anteisoheptadecanoyl-phosphatidate cytidylyltransferase (EC 2.7.7.41), encoded by 1423828_._4_._peg_._46.
- Glycerol-3-phosphate + CDP-1,2-dianteisoheptadecanoylglycerol ⇌ CMP + Dianteisoheptadecanoylphosphatidylglycerophosphate in the cytosol. anteisoheptadecanoyl-CDPdiacylglycerol:sn-glycerol-3-phosphate 3-phosphatidyltransferase (EC 2.7.8.5), encoded by 1423828_._4_._peg_._1411.
- H2O + Dianteisoheptadecanoylphosphatidylglycerophosphate → Phosphate + H+ + Dianteisoheptadecanoylphosphatidylglycerol in the cytosol. anteisoheptadecanoyl-Phosphatidylglycerophosphate phosphohydrolase (EC 3.1.3.27), no gene assigned.
- 2 Dianteisoheptadecanoylphosphatidylglycerol → Glycerol + Anteisoheptadecanoylcardiolipin (B. subtilis) in the cytosol. anteisoheptadecanoyl-cardiolipin synthase, no gene assigned.
- H2O + Glycerophosphoglycerol ⇌ H+ + Glycerol-3-phosphate + Glycerol in the cytosol. Glycerophosphodiester phosphodiesterase (Glycerophosphoglycerol) (EC 3.1.4.46), encoded by 1423828_._4_._peg_._1382 or 1423828_._4_._peg_._905 or 1423828_._4_._peg_._950.
- Glycerol-3-phosphate + CDP-1,2-diisopentadecanoylglycerol ⇌ CMP + Diisopentadecanoylphosphatidylglycerophosphate in the cytosol. isopentadecanoyl-CDPdiacylglycerol:sn-glycerol-3-phosphate 3-phosphatidyltransferase (EC 2.7.8.5), encoded by 1423828_._4_._peg_._1411.
- Glycerol-3-phosphate + CDP-1,2-dianteisopentadecanoylglycerol ⇌ CMP + Dianteisopentadecanoylphosphatidylglycerophosphate in the cytosol. anteisopentadecanoyl-CDPdiacylglycerol:sn-glycerol-3-phosphate 3-phosphatidyltransferase (EC 2.7.8.5), encoded by 1423828_._4_._peg_._1411.
- Glycerol-3-phosphate + CDP-1,2-dihexadecanoylglycerol ⇌ CMP + Phosphatidylglycerophosphate dihexadecanoyl in the cytosol. Phosphatidylglycerol synthase (n-C16:0) (EC 2.7.8.5), encoded by 1423828_._4_._peg_._1411.
- Glycerol-3-phosphate + CDP-1,2-dioctadec-11-enoylglycerol ⇌ CMP + Phosphatidylglycerophosphate dioctadec-11-enoyl in the cytosol. Phosphatidylglycerol synthase (n-C18:1) (EC 2.7.8.5), encoded by 1423828_._4_._peg_._1411.
- Glycerol-3-phosphate + CDP-1,2-diisohexadecanoylglycerol ⇌ CMP + Diisohexadecanoylphosphatidylglycerophosphate in the cytosol. isohexadecanoyl-CDPdiacylglycerol:sn-glycerol-3-phosphate 3-phosphatidyltransferase (EC 2.7.8.5), encoded by 1423828_._4_._peg_._1411.
- Glycerol-3-phosphate + CDP-1,2-dioctadecanoylglycerol ⇌ CMP + Phosphatidylglycerophosphate dioctadecanoyl in the cytosol. Phosphatidylglycerol synthase (n-C18:0) (EC 2.7.8.5), encoded by 1423828_._4_._peg_._1411.
- Glycerol-3-phosphate + CDP-1,2-ditetradec-7-enoylglycerol ⇌ CMP + Phosphatidylglycerophosphate ditetradec-7-enoyl in the cytosol. Phosphatidylglycerol synthase (n-C14:1) (EC 2.7.8.5), encoded by 1423828_._4_._peg_._1411.
- Glycerol-3-phosphate + CDP-1,2-ditetradecanoylglycerol ⇌ CMP + Phosphatidylglycerophosphate ditetradecanoyl in the cytosol. Phosphatidylglycerol synthase (n-C14:0) (EC 2.7.8.5), encoded by 1423828_._4_._peg_._1411.
- Glycerol-3-phosphate + CDP-1,2-diisoheptadecanoylglycerol ⇌ CMP + Diisoheptadecanoylphosphatidylglycerophosphate in the cytosol. isoheptadecanoyl-CDPdiacylglycerol:sn-glycerol-3-phosphate 3-phosphatidyltransferase (EC 2.7.8.5), encoded by 1423828_._4_._peg_._1411.
- H2O + Diisoheptadecanoylphosphatidylglycerophosphate → Phosphate + H+ + Diisoheptadecanoylphosphatidylglycerol in the cytosol. isoheptadecanoyl-Phosphatidylglycerophosphate phosphohydrolase (EC 3.1.3.27), no gene assigned.
- 2 Diisoheptadecanoylphosphatidylglycerol → Glycerol + Isoheptadecanoylcardiolipin (B. subtilis) in the cytosol. isoheptadecanoyl-cardiolipin synthase, no gene assigned.
- Glycerol-3-phosphate + CDP-1,2-diisotetradecanoylglycerol ⇌ CMP + Diisotetradecanoylphosphatidylglycerophosphate in the cytosol. isotetradecanoyl-CDPdiacylglycerol:sn-glycerol-3-phosphate 3-phosphatidyltransferase (EC 2.7.8.5), encoded by 1423828_._4_._peg_._1411.
- Glycerol-3-phosphate + CDP-1,2-didodecanoylglycerol ⇌ CMP + Phosphatidylglycerophosphate didodecanoyl in the cytosol. Phosphatidylglycerol synthase (n-C12:0) (EC 2.7.8.5), encoded by 1423828_._4_._peg_._1411.
- Glycerol-3-phosphate + CDP-1,2-dihexadec-9-enoylglycerol ⇌ CMP + Phosphatidylglycerophosphate dihexadec-9-enoyl in the cytosol. Phosphatidylglycerol synthase (n-C16:1) (EC 2.7.8.5), encoded by 1423828_._4_._peg_._1411.
- H+ + Glycerol-3-phosphate + ocdca → H2O + 1-octadecanoyl-sn-glycerol 3-phosphate in the cytosol. Lysophospholipase L1 (2-acylglycerophosphotidate, n-C18:0) (periplasm) (EC 3.1.1.5), no gene assigned.
- 2 H+ + ocdca + 1-octadecanoyl-sn-glycerol 3-phosphate → H2O + 1,2-dioctadecanoyl-sn-glycerol 3-phosphate in the cytosol. Phospholipase A2 (phosphatidate, n-C18:0) (periplasm) (EC 3.1.1.4), no gene assigned.
- CTP + 1,2-dioctadecanoyl-sn-glycerol 3-phosphate ⇌ PPi + H+ + CDP-1,2-dioctadecanoylglycerol in the cytosol. CDP-diacylglycerol synthetase (n-C18:0) (EC 2.7.7.41), encoded by 1423828_._4_._peg_._46.
- H2O + 1,2-dioctadecanoyl-sn-glycerol 3-phosphate → Phosphate + H+ + 1,2-Diacyl-sn-glycerol dioctadecanoyl in the cytosol. Phosphatidate phosphatase (n-C18:0) (EC 3.1.3.4), no gene assigned.
- UDP-glucose + 1,2-Diacyl-sn-glycerol dioctadecanoyl → UDP + Monoglucosyl-1,2 distearoylglycerol in the cytosol. stearoyl-UDP-glucosyltransferase (monoglucosyl), no gene assigned.
- UDP-glucose + Monoglucosyl-1,2 distearoylglycerol → UDP + Diglucosyl-1,2 distearoylglycerol in the cytosol. stearoyl-UDP-glucosyltransferase (diglucosyl), no gene assigned.
- 24 CDPglycerol + Diglucosyl-1,2 distearoylglycerol ⇌ 24 CMP + 24 H+ + Stearoyllipoteichoic acid (n=24), linked, unsubstituted in the cytosol. stearoyl-lipoteichoic acid synthesis (n=24), linked, unsubstituted (EC 2.7.8.12), encoded by 1423828_._4_._peg_._887.
- 24 UDP-glucose + Stearoyllipoteichoic acid (n=24), linked, unsubstituted ⇌ 24 UDP + Stearoyllipoteichoic acid (n=24), linked, glucose substituted in the cytosol. stearoyl-lipoteichoic acid synthesis (n=24), linked, glucose substituted (EC 2.4.1.52), encoded by 1423828_._4_._peg_._892.
- 24 ATP + 24 D-Alanine + Stearoyllipoteichoic acid (n=24), linked, unsubstituted → 24 PPi + 24 AMP + 48 H+ + Stearoyllipoteichoic acid (n=24), linked, D-alanine substituted in the cytosol. stearoyl-lipoteichoic acid synthesis (n=24), unlinked, D-alanine substituted, encoded by 1423828_._4_._peg_._2188.
- 24 UDP-N-acetylglucosamine + Stearoyllipoteichoic acid (n=24), linked, unsubstituted → 24 UDP + Stearoyllipoteichoic acid (n=24), linked, N-acetyl-D-glucosamine in the cytosol. stearoyl-lipoteichoic acid synthesis (n=24), linked, N-acetylglucosamine substituted (EC 2.7.8.-), no gene assigned.
- Glycerol-3-phosphate + fa11coa → CoA + 1-isoheptadecanoyl-sn-glycerol 3-phosphate in the cytosol. isoheptadecanoyl-glycerol-3-phosphate O-acyltransferase (EC 2.3.1.15), no gene assigned.
- fa11coa + 1-isoheptadecanoyl-sn-glycerol 3-phosphate → CoA + H+ + 1,2-diisoheptadecanoyl-sn-glycerol 3-phosphate in the cytosol. isoheptadecanoyl-1-acylglycerol-3-phosphate O-acyltransferase (EC 2.3.1.51), no gene assigned.
- CTP + 1,2-diisoheptadecanoyl-sn-glycerol 3-phosphate ⇌ PPi + H+ + CDP-1,2-diisoheptadecanoylglycerol in the cytosol. isoheptadecanoyl-phosphatidate cytidylyltransferase (EC 2.7.7.41), encoded by 1423828_._4_._peg_._46.
- L-Serine + CDP-1,2-diisoheptadecanoylglycerol → CMP + 2 H+ + Diisoheptadecanoylphosphatidylserine in the cytosol. isoheptadecanoyl-CDPdiacylglycerol-serine O-phosphatidyltransferase (EC 2.7.8.8), no gene assigned.
- 2 H+ + Diisoheptadecanoylphosphatidylserine → CO2 + Diisoheptadecanoylphosphatidylethanolamine in the cytosol. isoheptadecanoyl-phosphatidylserine decarboxylase (EC 4.1.1.65), no gene assigned.
- H2O + 1,2-diisoheptadecanoyl-sn-glycerol 3-phosphate → Phosphate + H+ + 1,2-Diisoheptadecanoyl-sn-glycerol in the cytosol. isoheptadecanoyl-phosphatidic acid phosphatase (EC 3.1.3.4), no gene assigned.
- UDP-glucose + 1,2-Diisoheptadecanoyl-sn-glycerol → UDP + Monoglucosyl-1,2 diisoheptadecanoylglycerol in the cytosol. isoheptadecanoyl-UDP-glucosyltransferase (monoglucosyl), no gene assigned.
- UDP-glucose + Monoglucosyl-1,2 diisoheptadecanoylglycerol → UDP + Diglucosyl-1,2 diisoheptadecanoylglycerol in the cytosol. isoheptadecanoyl-UDP-glucosyltransferase (diglucosyl), no gene assigned.
- 24 CDPglycerol + Diglucosyl-1,2 diisoheptadecanoylglycerol ⇌ 24 CMP + 24 H+ + Isoheptadecanoyllipoteichoic acid (n=24), linked, unsubstituted in the cytosol. isoheptadecanoyl-lipoteichoic acid synthesis (n=24), linked, unsubstituted (EC 2.7.8.12), encoded by 1423828_._4_._peg_._887.
- 24 UDP-glucose + Isoheptadecanoyllipoteichoic acid (n=24), linked, unsubstituted ⇌ 24 UDP + Isoheptadecanoyllipoteichoic acid (n=24), linked, glucose substituted in the cytosol. isoheptadecanoyl-lipoteichoic acid synthesis (n=24), linked, glucose substituted (EC 2.4.1.52), encoded by 1423828_._4_._peg_._892.
- 24 ATP + 24 D-Alanine + Isoheptadecanoyllipoteichoic acid (n=24), linked, unsubstituted → 24 PPi + 24 AMP + 48 H+ + Isoheptadecanoyllipoteichoic acid (n=24), linked, D-alanine substituted in the cytosol. isoheptadecanoyl-lipoteichoic acid synthesis (n=24), unlinked, D-alanine substituted, encoded by 1423828_._4_._peg_._2188.
- 24 UDP-N-acetylglucosamine + Isoheptadecanoyllipoteichoic acid (n=24), linked, unsubstituted → 24 UDP + Isoheptadecanoyllipoteichoic acid (n=24), linked, N-acetyl-D-glucosamine in the cytosol. isoheptadecanoyl-lipoteichoic acid synthesis (n=24), linked, N-acetylglucosamine substituted (EC 2.7.8.-), no gene assigned.
- L-Serine + CDP-1,2-dianteisoheptadecanoylglycerol → CMP + 2 H+ + Dianteisoheptadecanoylphosphatidylserine in the cytosol. anteisoheptadecanoyl-CDPdiacylglycerol-serine O-phosphatidyltransferase (EC 2.7.8.8), no gene assigned.
- 2 H+ + Dianteisoheptadecanoylphosphatidylserine → CO2 + Dianteisoheptadecanoylphosphatidylethanolamine in the cytosol. anteisoheptadecanoyl-phosphatidylserine decarboxylase (EC 4.1.1.65), no gene assigned.
- H2O + 1,2-dianteisoheptadecanoyl-sn-glycerol 3-phosphate → Phosphate + H+ + 1,2-Dianteisoheptadecanoyl-sn-glycerol in the cytosol. anteisoheptadecanoyl-phosphatidic acid phosphatase (EC 3.1.3.4), no gene assigned.
- UDP-glucose + 1,2-Dianteisoheptadecanoyl-sn-glycerol → UDP + Monoglucosyl-1,2 dianteisoheptadecanoylglycerol in the cytosol. anteisoheptadecanoyl-UDP-glucosyltransferase (monoglucosyl), no gene assigned.
- UDP-glucose + Monoglucosyl-1,2 dianteisoheptadecanoylglycerol → UDP + Diglucosyl-1,2 dianteisoheptadecanoylglycerol in the cytosol. anteisoheptadecanoyl-UDP-glucosyltransferase (diglucosyl), no gene assigned.
- 24 CDPglycerol + Diglucosyl-1,2 dianteisoheptadecanoylglycerol ⇌ 24 CMP + 24 H+ + Anteisoheptadecanoyllipoteichoic acid (n=24), linked, unsubstituted in the cytosol. anteisoheptadecanoyl-lipoteichoic acid synthesis (n=24), linked, unsubstituted (EC 2.7.8.12), encoded by 1423828_._4_._peg_._887.
- 24 UDP-glucose + Anteisoheptadecanoyllipoteichoic acid (n=24), linked, unsubstituted ⇌ 24 UDP + Anteisoheptadecanoyllipoteichoic acid (n=24), linked, glucose substituted in the cytosol. anteisoheptadecanoyl-lipoteichoic acid synthesis (n=24), linked, glucose substituted (EC 2.4.1.52), encoded by 1423828_._4_._peg_._892.
- 24 ATP + 24 D-Alanine + Anteisoheptadecanoyllipoteichoic acid (n=24), linked, unsubstituted → 24 PPi + 24 AMP + 48 H+ + Anteisoheptadecanoyllipoteichoic acid (n=24), linked, D-alanine substituted in the cytosol. anteisoheptadecanoyl-lipoteichoic acid synthesis (n=24), unlinked, D-alanine substituted, encoded by 1423828_._4_._peg_._2188.
- 24 UDP-N-acetylglucosamine + Anteisoheptadecanoyllipoteichoic acid (n=24), linked, unsubstituted → 24 UDP + Anteisoheptadecanoyllipoteichoic acid (n=24), linked, N-acetyl-D-glucosamine in the cytosol. anteisoheptadecanoyl-lipoteichoic acid synthesis (n=24), linked, N-acetylglucosamine substituted (EC 2.7.8.-), no gene assigned.
- CoA + 2 H+ + 12-methyl-tetra-decanoyl-ACP ⇌ fa4coa + ACP in the cytosol. 12-methyl-tetra-decanoyl-ACP:[acyl-carrier-protein] transferase (EC 2.3.1.0), encoded by 1423828_._4_._peg_._1954.
- CoA + 2 H+ + 12-methyl-tridecanoyl-ACP ⇌ fa1coa + ACP in the cytosol. 12-methyl-tridecanoyl-ACP:[acyl-carrier-protein] transferase (EC 2.3.1.0), encoded by 1423828_._4_._peg_._1954.
- CoA + 2 H+ + 15-methyl-hexa-decanoyl-ACP ⇌ fa11coa + ACP in the cytosol. 15-methyl-hexa-decanoyl-ACP:[acyl-carrier-protein] transferase (EC 2.3.1.0), encoded by 1423828_._4_._peg_._1954.
- CoA + 2 H+ + 14-methyl-pentadecanoyl-ACP ⇌ fa6coa + ACP in the cytosol. 14-methyl-pentadecanoyl-ACP:[acyl-carrier-protein] transferase (EC 2.3.1.0), encoded by 1423828_._4_._peg_._1954.
- Isovaleryl-CoA + ACP ⇌ CoA + H+ + isovaleryl-ACP in the cytosol. 3-methylbutanoyl-CoA:[acyl-carrier-protein] transferase (EC 2.3.1.0), encoded by 1423828_._4_._peg_._1954.
- Malonyl-acyl-carrierprotein- + isovaleryl-ACP → CO2 + ACP + 5-methyl-3-oxo-hexanoyl-ACP in the cytosol. 3-methylbutanoyl-ACP:malonyl-[acyl-carrier-protein] C-acyltransferase (decarboxylating) (EC 2.3.1.0), encoded by 1423828_._4_._peg_._1952 and 1423828_._4_._peg_._1956.
- NADPH + H+ + 5-methyl-3-oxo-hexanoyl-ACP → NADP + 5-methyl-3-hydroxy-hexanoyl-ACP in the cytosol. 5-methyl-3-oxo-hexanoyl-ACP:NADP+ oxidoreductase (EC 1.1.1.0), no gene assigned.
- 5-methyl-3-hydroxy-hexanoyl-ACP → H2O + 5-methyl-trans-hex-2-enoyl-ACP in the cytosol. 5-methyl-3-hydroxy-hexanoyl-ACP hydro-lyase (EC 4.2.1.0), no gene assigned.
- NADH + H+ + 5-methyl-trans-hex-2-enoyl-ACP → NAD + 5-methyl-hexanoyl-ACP in the cytosol. 5-methyl-trans-hex-2-enoyl-ACP:NAD+ oxidoreductase (A-specific) (EC 1.3.1.0), encoded by 1423828_._4_._peg_._2208.
- Malonyl-acyl-carrierprotein- + 5-methyl-hexanoyl-ACP → CO2 + ACP + 7-methyl-3-oxo-octanoyl-ACP in the cytosol. 5-methyl-hexanoyl-ACP:malonyl-[acyl-carrier-protein] C-acyltransferase (decarboxylating) (EC 2.3.1.0), encoded by 1423828_._4_._peg_._1952 and 1423828_._4_._peg_._1956.
- NADPH + H+ + 7-methyl-3-oxo-octanoyl-ACP → NADP + 7-methyl-3-hydroxy-octanoyl-ACP in the cytosol. 7-methyl-3-oxo-octanoyl-ACP:NADP+ oxidoreductase (EC 1.1.1.0), no gene assigned.
- 7-methyl-3-hydroxy-octanoyl-ACP → H2O + 7-methyl-trans-oct-2-enoyl-ACP in the cytosol. 7-methyl-3-hydroxy-octanoyl-ACP hydro-lyase (EC 4.2.1.0), no gene assigned.
- NADH + H+ + 7-methyl-trans-oct-2-enoyl-ACP → NAD + 7-methyl-octanoyl-ACP in the cytosol. 7-methyl-trans-oct-2-enoyl-ACP:NAD+ oxidoreductase (A-specific) (EC 1.3.1.0), encoded by 1423828_._4_._peg_._2208.
- Malonyl-acyl-carrierprotein- + 7-methyl-octanoyl-ACP → CO2 + ACP + 9-methyl-3-oxo-decanoyl-ACP in the cytosol. 7-methyl-octanoyl-ACP:malonyl-[acyl-carrier-protein] C-acyltransferase (decarboxylating) (EC 2.3.1.0), encoded by 1423828_._4_._peg_._1952 and 1423828_._4_._peg_._1956.
- NADPH + H+ + 9-methyl-3-oxo-decanoyl-ACP → NADP + 9-methyl-3-hydroxy-decanoyl-ACP in the cytosol. 9-methyl-3-oxo-decanoyl-ACP:NADP+ oxidoreductase (EC 1.1.1.0), no gene assigned.
- 9-methyl-3-hydroxy-decanoyl-ACP → H2O + 9-methyl-trans-dec-2-enoyl-ACP in the cytosol. 9-methyl-3-hydroxy-decanoyl-ACP hydro-lyase (EC 4.2.1.0), no gene assigned.
- NADH + H+ + 9-methyl-trans-dec-2-enoyl-ACP → NAD + 9-methyl-decanoyl-ACP in the cytosol. 9-methyl-trans-dec-2-enoyl-ACP:NAD+ oxidoreductase (A-specific) (EC 1.3.1.0), encoded by 1423828_._4_._peg_._2208.
- Malonyl-acyl-carrierprotein- + 9-methyl-decanoyl-ACP → CO2 + ACP + 11-methyl-3-oxo-dodecanoyl-ACP in the cytosol. 9-methyl-decanoyl-ACP:malonyl-[acyl-carrier-protein] C-acyltransferase (decarboxylating) (EC 2.3.1.0), encoded by 1423828_._4_._peg_._1952 and 1423828_._4_._peg_._1956.
- NADPH + H+ + 11-methyl-3-oxo-dodecanoyl-ACP → NADP + 11-methyl-3-hydroxy-dodecanoyl-ACP in the cytosol. 11-methyl-3-oxo-dodecanoyl-ACP:NADP+ oxidoreductase (EC 1.1.1.0), no gene assigned.
- 11-methyl-3-hydroxy-dodecanoyl-ACP → H2O + 11-methyl-trans-dodec-2-enoyl-ACP in the cytosol. 11-methyl-3-hydroxy-dodecanoyl-ACP hydro-lyase (EC 4.2.1.0), no gene assigned.
- NADH + H+ + 11-methyl-trans-dodec-2-enoyl-ACP → NAD + 11-methyl-dodecanoyl-ACP in the cytosol. 11-methyl-trans-dodec-2-enoyl-ACP:NAD+ oxidoreductase (A-specific) (EC 1.3.1.0), encoded by 1423828_._4_._peg_._2208.
- Malonyl-acyl-carrierprotein- + 11-methyl-dodecanoyl-ACP → CO2 + ACP + 13-methyl-3-oxo-tetra-decanoyl-ACP in the cytosol. 11-methyl-dodecanoyl-ACP:malonyl-[acyl-carrier-protein] C-acyltransferase (decarboxylating) (EC 2.3.1.0), encoded by 1423828_._4_._peg_._1952 and 1423828_._4_._peg_._1956.
- NADPH + H+ + 13-methyl-3-oxo-tetra-decanoyl-ACP → NADP + 13-methyl-3-hydroxy-tetra-decanoyl-ACP in the cytosol. 13-methyl-3-oxo-tetra-decanoyl-ACP:NADP+ oxidoreductase (EC 1.1.1.0), no gene assigned.
- 13-methyl-3-hydroxy-tetra-decanoyl-ACP → H2O + 13-methyl-trans-tetra-dec-2-enoyl-ACP in the cytosol. 13-methyl-3-hydroxy-tetra-decanoyl-ACP hydro-lyase (EC 4.2.1.0), no gene assigned.
- NADH + H+ + 13-methyl-trans-tetra-dec-2-enoyl-ACP → NAD + 13-methyl-tetra-decanoyl-ACP in the cytosol. 13-methyl-trans-tetra-dec-2-enoyl-ACP:NAD+ oxidoreductase (A-specific) (EC 1.3.1.0), encoded by 1423828_._4_._peg_._2208.
- Malonyl-acyl-carrierprotein- + 13-methyl-tetra-decanoyl-ACP → CO2 + ACP + 15-methyl-3-oxo-hexa-decanoyl-ACP in the cytosol. 13-methyl-tetra-decanoyl-ACP:malonyl-[acyl-carrier-protein] C-acyltransferase (decarboxylating) (EC 2.3.1.0), encoded by 1423828_._4_._peg_._1952 and 1423828_._4_._peg_._1956.
- NADPH + H+ + 15-methyl-3-oxo-hexa-decanoyl-ACP → NADP + 15-methyl-3-hydroxy-hexa-decanoyl-ACP in the cytosol. 15-methyl-3-oxo-hexa-decanoyl-ACP:NADP+ oxidoreductase (EC 1.1.1.0), no gene assigned.
- 15-methyl-3-hydroxy-hexa-decanoyl-ACP → H2O + 15-methyl-trans-hexa-dec-2-enoyl-ACP in the cytosol. 15-methyl-3-hydroxy-hexa-decanoyl-ACP hydro-lyase (EC 4.2.1.0), no gene assigned.
- NADH + H+ + 15-methyl-trans-hexa-dec-2-enoyl-ACP → NAD + 15-methyl-hexa-decanoyl-ACP in the cytosol. 15-methyl-trans-hexa-dec-2-enoyl-ACP:NAD+ oxidoreductase (A-specific) (EC 1.3.1.0), encoded by 1423828_._4_._peg_._2208.
- NADPH + H+ + 4-methyl-3-oxo-hexanoyl-ACP → NADP + 4-methyl-3-hydroxy-hexanoyl-ACP in the cytosol. 4-methyl-3-oxo-hexanoyl-ACP:NADP+ oxidoreductase (EC 1.1.1.0), no gene assigned.
- 4-methyl-3-hydroxy-hexanoyl-ACP → H2O + 4-methyl-trans-hex-2-enoyl-ACP in the cytosol. 4-methyl-3-hydroxy-hexanoyl-ACP hydro-lyase (EC 4.2.1.0), no gene assigned.
- NADH + H+ + 4-methyl-trans-hex-2-enoyl-ACP → NAD + 4-methyl-hexanoyl-ACP in the cytosol. 4-methyl-trans-hex-2-enoyl-ACP:NAD+ oxidoreductase (A-specific) (EC 1.3.1.0), encoded by 1423828_._4_._peg_._2208.
- Malonyl-acyl-carrierprotein- + 4-methyl-hexanoyl-ACP → CO2 + ACP + 6-methyl-3-oxo-octanoyl-ACP in the cytosol. 4-methyl-hexanoyl-ACP:malonyl-[acyl-carrier-protein] C-acyltransferase (decarboxylating) (EC 2.3.1.0), encoded by 1423828_._4_._peg_._1952 and 1423828_._4_._peg_._1956.
- NADPH + H+ + 6-methyl-3-oxo-octanoyl-ACP → NADP + 6-methyl-3-hydroxy-octanoyl-ACP in the cytosol. 6-methyl-3-oxo-octanoyl-ACP:NADP+ oxidoreductase (EC 1.1.1.0), no gene assigned.
- 6-methyl-3-hydroxy-octanoyl-ACP → H2O + 6-methyl-trans-oct-2-enoyl-ACP in the cytosol. 6-methyl-3-hydroxy-octanoyl-ACP hydro-lyase (EC 4.2.1.0), no gene assigned.
- NADH + H+ + 6-methyl-trans-oct-2-enoyl-ACP → NAD + 6-methyl-octanoyl-ACP in the cytosol. 6-methyl-trans-oct-2-enoyl-ACP:NAD+ oxidoreductase (A-specific) (EC 1.3.1.0), encoded by 1423828_._4_._peg_._2208.
- Malonyl-acyl-carrierprotein- + 6-methyl-octanoyl-ACP → CO2 + ACP + 8-methyl-3-oxo-decanoyl-ACP in the cytosol. 6-methyl-octanoyl-ACP:malonyl-[acyl-carrier-protein] C-acyltransferase (decarboxylating) (EC 2.3.1.0), encoded by 1423828_._4_._peg_._1952 and 1423828_._4_._peg_._1956.
- NADPH + H+ + 8-methyl-3-oxo-decanoyl-ACP → NADP + 8-methyl-3-hydroxy-decanoyl-ACP in the cytosol. 8-methyl-3-oxo-decanoyl-ACP:NADP+ oxidoreductase (EC 1.1.1.0), no gene assigned.
- 8-methyl-3-hydroxy-decanoyl-ACP → H2O + 8-methyl-trans-dec-2-enoyl-ACP in the cytosol. 8-methyl-3-hydroxy-decanoyl-ACP hydro-lyase (EC 4.2.1.0), no gene assigned.
- NADH + H+ + 8-methyl-trans-dec-2-enoyl-ACP → NAD + 8-methyl-decanoyl-ACP in the cytosol. 8-methyl-trans-dec-2-enoyl-ACP:NAD+ oxidoreductase (A-specific) (EC 1.3.1.0), encoded by 1423828_._4_._peg_._2208.
- Malonyl-acyl-carrierprotein- + 8-methyl-decanoyl-ACP → CO2 + ACP + 10-methyl-3-oxo-dodecanoyl-ACP in the cytosol. 8-methyl-decanoyl-ACP:malonyl-[acyl-carrier-protein] C-acyltransferase (decarboxylating) (EC 2.3.1.0), encoded by 1423828_._4_._peg_._1952 and 1423828_._4_._peg_._1956.
- NADPH + H+ + 10-methyl-3-oxo-dodecanoyl-ACP → NADP + 10-methyl-3-hydroxy-dodecanoyl-ACP in the cytosol. 10-methyl-3-oxo-dodecanoyl-ACP:NADP+ oxidoreductase (EC 1.1.1.0), no gene assigned.